Reactions with no subsystem in Arabidopsis thaliana (part 14 of 15)
Subsystem of ARA (lmarmiesse/TIMViz), a genome-scale metabolic model of Arabidopsis thaliana. It holds 1384 reactions and 4815 genes.

1244. RXN-11853 (RXN_11853)
   anthranilate + UDP-D-glucose <=> UDP + anthranilate-β-glucoside  (cytosol)
   Genes: (UGT74F2) or (UGT74F1)

1245. 3.1.13.4-RXN (_3_1_13_4_RXN)
   a mRNA with poly(A) tail <=> AMP  (cytosol)
   Genes: (AT1G31500 [AT1G31500.2]) or (AT3G58560 [AT3G58560.1]) or (AT1G31500 [AT1G31500.3]) or (AHG2 [AT1G55870.1]) or (AT1G27820 [AT1G27820.1]) or (AT1G61470 [AT1G61470.1]) or (AHG2 [AT1G55870.2]) or (AT1G31530 [AT1G31530.1]) or (AT1G73875 [AT1G73875.1]) or (AT3G25430 [AT3G25430.1]) or (AT3G44240 [AT3G44240.1]) or (AT1G31500 [AT1G31500.1]) or (AT3G18500 [AT3G18500.1]) or (AT3G58580 [AT3G58580.1]) or (AT5G11350 [AT5G11350.1]) or (AT3G18500 [AT3G18500.3]) or (AT1G31500 [AT1G31500.4]) or (AT3G18500 [AT3G18500.2])

1246. RXN-10749 (RXN_10749), EC 2.3.1.188
   feruloyl-CoA + 16-hydroxypalmitate <=> CoA + 16-feruloyloxypalmitate  (cytosol)
   Genes: FACT [AT5G63560] or DCF [AT3G48720] or RWP1 [AT5G41040] or BAT1 [AT4G31910] or GLC [AT1G65450] or AT1G03390 or AT1G27620 or GQT-2161 or GQT-1683

1247. RXN-10771 (RXN_10771), EC 4.1.99.13
   (6-4) photoproduct (in DNA) <=> 2 pyrimidine residues (in DNA)  (cytosol)
   Genes: (UVR3 [AT3G15620.2]) or (UVR3 [AT3G15620.1])

1248. DEOXYRIBODIPYRIMIDINE-PHOTOLYASE-RXN (DEOXYRIBODIPYRIMIDINE_PHOTOLYASE_RXN), EC 4.1.99.3
   DNA-Cyclobuta-Dipyrimidines <=> 2 pyrimidine residues (in DNA)  (cytosol)
   Genes: (CRY1 [AT4G08920.1]) or (AT2G24030 [AT2G24030.1]) or (PHR1 [AT1G12370.2]) or (AT2G24030 [AT2G24030.2]) or (CRY2 [AT1G04400.2]) or (CRY3 [AT5G24850.1]) or (PHR1 [AT1G12370.1]) or (CRY2 [AT1G04400.1])

1249. RXN-11199 (RXN_11199)
   Large-peptides <=> Small-peptides  (cytosol)
   Genes: (PREP2 [AT1G49630.2]) or (PREP2 [AT1G49630.1]) or (PREP2 [AT1G49630.3]) or (PREP1 [AT3G19170.1]) or (PREP1 [AT3G19170.2])

1250. SPHINGANINE-1-PHOSPHATE-ALDOLASE-RXN (SPHINGANINE_1_PHOSPHATE_ALDOLASE_RXN), EC 4.1.2.27
   sphinganine 1-phosphate <=> palmitaldehyde + phosphoryl-ethanolamine  (cytosol)
   Genes: DPL1 [AT1G27980.1]

1251. 3.4.24.59-RXN (_3_4_24_59_RXN)
   mitochondrial-intermediate-protein <=> a mature protein + Octapeptides  (cytosol)
   Genes: AT5G51540 [AT5G51540.1]

1252. RXN0-2601 (RXN0_2601), EC 4.2.99.18
   Damaged-DNA-Pyrimidine <=> DNA with removed adenine mismatch leaving an AP site  (cytosol)
   Genes: (AT3G48425 [AT3G48425.1]) or (ATNTH1 [AT2G31450.1]) or (NTH2 [AT1G05900.1]) or (AT1G11780 [AT1G11780.1]) or (ARP [AT2G41460.1]) or (OGG1 [AT1G21710.1]) or (NTH2 [AT1G05900.2]) or (AT4G36050 [AT4G36050.2]) or (ARP [AT2G41460.2]) or (ATNTH1 [AT2G31450.2]) or (AT3G60950 [AT3G60950.1])

1253. O-SUCCINYLBENZOATE-COA-LIG-RXN (O_SUCCINYLBENZOATE_COA_LIG_RXN), EC 6.2.1.26
   CoA + ATP + 2-succinylbenzoate <=> diphosphate + 4-(2'-carboxyphenyl)-4-oxobutyryl-CoA + AMP  (cytosol)
   Genes: AAE14 [AT1G30520.1]

1254. RXN-12242 (RXN_12242), EC 1.3.5.6
   2 ETR-Quinones + 9,9'-di-cis-ζ-carotene <=> prolycopene + 2 ETR-Quinols  (cytosol)
   Genes: (PDS3 [AT4G14210.2]) or (ZDS) or (ZDS [AT3G04870.2]) or (ZDS) or (PDS)

1255. RXN-12949 (RXN_12949)
   (E)-phenylacetaldehyde oxime => N-benzylformamide  (cytosol)

1256. RXN0-2625 (RXN0_2625)
   a mismatched DNA base pair <=> a properly matched DNA base pair  (cytosol)
   Genes: MLH3 [AT4G35520.1]

1257. 4.2.99.18-RXN (_4_2_99_18_RXN)
   DNA containing an apurinic/apyrimidinic site <=> 3-terminal-unsaturated-sugars + 5-Phosphopolynucleotides  (cytosol)
   Genes: (AT3G48425 [AT3G48425.1]) or (ATNTH1 [AT2G31450.1]) or (NTH2 [AT1G05900.1]) or (AT1G11780 [AT1G11780.1]) or (ARP [AT2G41460.1]) or (OGG1 [AT1G21710.1]) or (NTH2 [AT1G05900.2]) or (AT4G36050 [AT4G36050.2]) or (ARP [AT2G41460.2]) or (ATNTH1 [AT2G31450.2]) or (AT3G60950 [AT3G60950.1])

1258. CHALCONE-ISOMERASE-RXN (CHALCONE_ISOMERASE_RXN), EC 5.5.1.6
   Chalcones <=> a flavanone  (cytosol)
   Genes: (AT5G66220 [AT5G66220.1]) or (CHIL [AT5G05270.1]) or (TT5 [AT3G55120.1]) or (CHIL [AT5G05270.2]) or (AT5G66230 [AT5G66230.2])

1259. 2.4.1.207-RXN (_2_4_1_207_RXN)
   Donor-Xyloglucans + Acceptor-Xyloglucans <=> Donor-Xyloglucan-Cleaved-Xyloglucanyls + Accep-Xyloglucan-With-Xyloglucanyl-Segs  (cytosol)
   Genes: (XTH12 [AT5G57530.1]) or (XTH11 [AT3G48580.1]) or (XTH20 [AT5G48070.1]) or (XTH25 [AT5G57550.1]) or (XTH32 [AT2G36870.2]) or (MERI5) or (XTH29 [AT4G18990.1]) or (XTH13 [AT5G57540.1]) or (XTH18 [AT4G30280.1]) or (XTH10 [AT2G14620.1]) or (XTH7 [AT4G37800.1]) or (XTH8 [AT1G11545.1]) or (TCH4 [AT5G57560.1]) or (XTH33 [AT1G10550.1]) or (XTH15 [AT4G14130.1]) or (XTH9 [AT4G03210.2]) or (XTH3 [AT3G25050.1]) or (XTH1 [AT4G13080.1]) or (XTH21 [AT2G18800.1]) or (XTH28 [AT1G14720.1]) or (XTH4 [AT2G06850.1]) or (XTH9 [AT4G03210.1]) or (XTH16 [AT3G23730.1]) or (XTH2 [AT4G13090.1]) or (XTH17 [AT1G65310.1]) or (XTH14 [AT4G25820.1]) or (XTH31 [AT3G44990.1]) or (XTH32 [AT2G36870.1]) or (XTH6 [AT5G65730.1]) or (XTH30 [AT1G32170.1]) or (XTH26 [AT4G28850.1]) or (XTH19 [AT4G30290.1]) or (XTH5 [AT5G13870.1]) or (XTH11 [AT3G48580.2]) or (XTR6 [AT4G25810.1]) or (EXGT-A3 [AT2G01850.1])

1260. RXN66-25 (RXN66_25), EC 5.3.3.5
   lathosterol <=> zymostenol  (cytosol)
   Genes: HYD1

1261. RXNQT-4379 (RXNQT_4379)
   8-methoxypsoralen <=> 5-hydroxy-8-methoxypsoralen  (cytosol)
   Genes: (CYP82C2 [AT4G31970.1]) or (CYP82C4 [AT4G31940.1])

1262. RXNQT-4377 (RXNQT_4377)
   N-acetyl-α-D-galactosamine 1-phosphate + UTP <=> diphosphate + UDP-N-acetyl-D-galactosamine  (cytosol)
   Genes: (GlcNAc1pUT1 [AT1G31070.2]) or (USP [AT5G52560.1]) or (GlcNAc1pUT2 [AT2G35020.1])

1263. UDP-N-ACETYLGLUCOSAMINE-4-EPIMERASE-RXN (UDP_N_ACETYLGLUCOSAMINE_4_EPIMERASE_RXN), EC 5.1.3.7
   UDP-N-acetyl-α-D-glucosamine <=> UDP-N-acetyl-D-galactosamine  (cytosol)
   Genes: (UGE2) or (UGE3) or (UGE1) or (UGE5)

1264. RXNQT-4380 (RXNQT_4380)
   1-hydroxy-3-indolylmethyl glucosinolate <=> 1-methoxy-3-indolylmethyl-glucosinolate  (cytosol)
   Genes: (IGMT2 [AT1G21120.1]) or (IGMT1 [AT1G21100.1])

1265. RXN-9955 (RXN_9955), EC 1.14.13.105
   3-Isopropenyl-4H-hexano-lactones => 3-Isopropenyl-6-oxoheptanoates  (cytosol)

1266. di-trans,poly-cis-polyprenyl diphosphate synthase [(2E,6E)-farnesyl diphosphate specific] (RXN_9969), EC 2.5.1.87
   isopentenyl diphosphate + (2E,6E)-farnesyl diphosphate <=> diphosphate + di-trans, poly-cis-polyprenyl diphosphate (C80)  (cytosol)
   Genes: (cPT1 [AT2G17570.1]) or (cPT8 [AT5G60500.1]) or (cPT9 [AT5G60510.1])

1267. ISOFLAVONE-7-O-GLUCOSYLTRANSFERASE-RXN (ISOFLAVONE_7_O_GLUCOSYLTRANSFERASE_RXN), EC 2.4.1.170
   UDP-D-glucose + Isoflavones <=> UDP + Isoflavone-7-O-B-D-glucosides  (cytosol)
   Genes: (UGT73B3) or (UGT73B1) or (UGT73B2) or (AT1G51210 [AT1G51210.1])

1268. TRNA-CYTIDYLYLTRANSFERASE-RXN (TRNA_CYTIDYLYLTRANSFERASE_RXN), EC 2.7.7.72
   tRNA-precursors + ATP + 2 CTP <=> a tRNA containing a 3' CCA end + 3 diphosphate  (cytosol)
   Genes: (AT1G22660 [AT1G22660.2]) or (AT1G22660 [AT1G22660.1])

1269. RXN-12364 (RXN_12364), EC 1.10.3.-
   2 2,2'-azino-bis-(3-ethylbenzothiazoline-6-sulfonate) => e- + 2 2,2'-azino-bis-(3-ethylbenzothiazoline-6-sulfonate) radical cation  (cytosol)
   Genes: (LAC17) or (IRX12 [LAC4])

1270. THIOL-OXIDASE-RXN (THIOL_OXIDASE_RXN), EC 1.8.3.2
   oxygen + 2 Sulfhydryls <=> hydrogen peroxide + R'C(R)S-S(R)CR'  (cytosol)
   Genes: (QSOX1 [AT1G15020.2]) or (QSOX2 [AT2G01270.1]) or (QSOX1 [AT1G15020.1]) or (Erv1 [AT1G49880.1])

1271. 4.6.1.11-RXN (_4_6_1_11_RXN), EC 4.2.3.13
   (2E,6E)-farnesyl diphosphate <=> diphosphate + (+)-δ-cadinene  (cytosol)
   Genes: ENODL7 [AT1G79800.1]

1272. RXN-8975 (RXN_8975), EC 2.7.8.13
   UDP-N-acetylmuramoyl-L-alanyl-γ-D-glutamyl-L-lysyl-D-alanyl-D-alanine + di-trans,octa-cis-undecaprenyl phosphate <=> N-acetylmuramoyl-L-alanyl-γ-D-glutamyl-L-lysyl- D-alanyl-D-alanine-diphosphoundecaprenol + uridine-5'-phosphate  (cytosol)
   Genes: TRANS11 [AT4G18270.1]

1273. RXN-11347 (RXN_11347), EC 2.7.8.13
   di-trans,octa-cis-undecaprenyl phosphate + UDP-N-acetylmuramoyl-L-alanyl-γ-D-glutamyl-L-lysyl-D-alanine <=> uridine-5'-phosphate + N-acetylmuramoyl-L-alanyl-γ-D-glutamyl-L-lysyl- D-alanyl-diphosphoundecaprenol  (cytosol)
   Genes: TRANS11 [AT4G18270.1]

1274. RXN-12002 (RXN_12002), EC 2.7.4.14
   uridine-5'-phosphate + ATP <=> UDP + ADP  (cytosol)
   Genes: AT3G10030 or GQT-505 or AT3G18680 or AT3G60180 or AT3G60961 or GQT-1006 or GQT-724 or GQT-645 or PYR6 [AT5G26667]

1275. PROSTAGLANDIN-E-SYNTHASE-RXN (PROSTAGLANDIN_E_SYNTHASE_RXN), EC 5.3.99.3
   prostaglandin-H2 <=> prostaglandin E2  (cytosol)
   Genes: AT5G42150 [AT5G42150.1]

1276. RXN-9003 (RXN_9003), EC 2.5.1.39
   4-hydroxybenzoate + all-trans-hexaprenyl diphosphate <=> diphosphate + 3-hexaprenyl-4-hydroxybenzoate  (cytosol)
   Genes: (PPT1 [AT4G23660.2]) or (PPT1 [AT4G23660.1]) or (PPT1)

1277. RXN-4543 (RXN_4543), EC 2.5.1.8
   Some-tRNA + dimethylallyl diphosphate <=> diphosphate + Prenyl-tRNAs  (cytosol)
   Genes: IPT2

1278. RXN-9839 (RXN_9839)
   GDP-mannuronate + GDP-guluronate <=> alginate  (cytosol)
   Genes: (APS1) or (APS3) or (APS2) or (APS4)

1279. 5.3.4.1-RXN (_5_3_4_1_RXN)
   Proteins-with-incorrect-disulfides <=> Proteins-with-correct-disulfides  (cytosol)
   Genes: (PDIL1-4 [AT5G60640.2]) or (UNE5 [AT2G47470.2]) or (PDIL1-4 [AT5G60640.1]) or (PDIL1-1 [AT1G21750.1]) or (PDIL1-4 [AT5G60640.3]) or (PDIL1-5 [AT1G52260.1]) or (UNE5 [AT2G47470.4]) or (PDIL2-2 [AT1G04980.1]) or (PDIL2-3 [AT2G32920.1]) or (UNE5 [AT2G47470.1]) or (UNE5 [AT2G47470.3]) or (PDIL1-1 [AT1G21750.2]) or (PDIL1-3 [AT3G54960.2]) or (PDIL1-6 [AT3G16110.1]) or (PDIL1-3 [AT3G54960.1]) or (SCO2 [AT3G19220.1]) or (PDIL1-2 [AT1G77510.1])

1280. GTPPYPHOSKIN-RXN (GTPPYPHOSKIN_RXN), EC 2.7.6.5
   GTP + ATP <=> pppGpp + AMP  (cytosol)
   Genes: (RSH1 [AT4G02260.3]) or (RSH3 [AT1G54130.1]) or (CRSH [AT3G17470.1]) or (RSH1 [AT4G02260.1]) or (RSH2 [AT3G14050.1]) or (RSH1 [AT4G02260.2])

1281. 3.4.21.105-RXN (_3_4_21_105_RXN)
   Type-1-transmemberane-domains <=> Cleaved-type-1-transmembrane-domains  (cytosol)
   Genes: (RBL6 [AT1G12750.1]) or (AT5G38510 [AT5G38510.1]) or (AT5G38510 [AT5G38510.2]) or (RBL10 [AT1G25290.2]) or (RBL1 [AT2G29050.1]) or (RBL2 [AT1G63120.1]) or (RBL6 [AT1G12750.3]) or (RBL4 [AT3G53780.2]) or (RBL6 [AT1G12750.2])

1282. RNA-POLYMERASE-SUBUNIT-KINASE-RXN (RNA_POLYMERASE_SUBUNIT_KINASE_RXN), EC 2.7.11.23
   ATP + DNA-directed-RNA-polymerases <=> ADP + Phospho-DNA-directed-RNA-polymerases  (cytosol)
   Genes: (CDC2 [AT3G48750.1]) or (AT1G33770 [AT1G33770.1]) or (AT4G10010 [AT4G10010.1]) or (AT1G54610 [AT1G54610.1]) or (CDKB1;2 [AT2G38620.2]) or (AT4G19110 [AT4G19110.1]) or (CDKB2;1 [AT1G76540.1]) or (IBS1 [AT1G18670.1]) or (CDKB1;1 [AT3G54180.1]) or (AT5G63370 [AT5G63370.3]) or (AT1G54610 [AT1G54610.3]) or (AT4G22940 [AT4G22940.1]) or (AT1G57700 [AT1G57700.1]) or (AT5G45430 [AT5G45430.2]) or (CAK1AT [AT4G28980.2]) or (AT1G74330 [AT1G74330.2]) or (AT5G44290 [AT5G44290.3]) or (CDKC2 [AT5G64960.1]) or (AT5G44290 [AT5G44290.2]) or (AT1G54610 [AT1G54610.2]) or (AT1G71530 [AT1G71530.1]) or (CDKD1;3 [AT1G18040.1]) or (CAK4 [AT1G66750.1]) or (AT3G01085 [AT3G01085.1]) or (AT5G44290 [AT5G44290.4]) or (AT1G53050 [AT1G53050.1]) or (cdc2cAt [AT5G39420.1]) or (AT5G44290 [AT5G44290.1]) or (CDKD1;1 [AT1G73690.1]) or (AT1G03740 [AT1G03740.1]) or (AT5G50860 [AT5G50860.1]) or (AT5G45430 [AT5G45430.1]) or (CDKB2;2 [AT1G20930.1]) or (CAK1AT [AT4G28980.1]) or (AT5G63370 [AT5G63370.2]) or (AT1G74330 [AT1G74330.1]) or (AT4G19110 [AT4G19110.2]) or (AT1G03740 [AT1G03740.2]) or (AT1G71530 [AT1G71530.2]) or (AT1G09600 [AT1G09600.1]) or (CDKC;1 [AT5G10270.1]) or (AT1G67580 [AT1G67580.2]) or (AT5G63370 [AT5G63370.4]) or (AT5G63370 [AT5G63370.1]) or (AT1G67580 [AT1G67580.1]) or (AT3G05050 [AT3G05050.1]) or (AT4G19110 [AT4G19110.3]) or (CDKC2 [AT5G64960.2]) or (CDKE;1 [AT5G63610.1]) or (CDKB1;2 [AT2G38620.1])

1283. pinene synthase (_4_2_3_14_RXN), EC 4.2.3.14
   geranyl diphosphate <=> diphosphate + pinene  (cytosol)
   Genes: AT3G25810 [AT3G25810.1]

1284. 4OHBENZOATE-OCTAPRENYLTRANSFER-RXN (_4OHBENZOATE_OCTAPRENYLTRANSFER_RXN), EC 2.5.1.39
   all-trans-octaprenyl diphosphate + 4-hydroxybenzoate <=> diphosphate + 3-octaprenyl-4-hydroxybenzoate  (cytosol)
   Genes: (PPT1 [AT4G23660.2]) or (PPT1 [AT4G23660.1]) or (PPT1)

1285. RXN-8779 (RXN_8779)
   L-sorbosone => L-sorbosone 2,6-lactone  (cytosol)

1286. TRANS-RXN-185 (TRANS_RXN_185)
   K+ [extracellular space] => K+ [cytosol]
   Genes: (KCO6 [AT4G18160.1]) or (KCO2 [AT5G46370.1]) or (KCO1) or (KCO3 [AT5G46360.1]) or (TPK4 [AT1G02510.1]) or (KCO5 [AT4G01840.1]) or (KCO1 [AT5G55630.2])

1287. TRANS-RXN-187 (TRANS_RXN_187)
   K+ [extracellular space] => K+ [unknown space]
   Genes: (SKOR) or (GORK [AT5G37500.1])

1288. RXN-7772 (RXN_7772)
   GDP-L-gulose <=> GDP-L-galactose  (cytosol)
   Genes: (GME [AT5G28840.2]) or (GME)

1289. RXN-10919 (RXN_10919), EC 6.2.1.12
   CoA + ATP + sinapate <=> diphosphate + AMP + sinapoyl-CoA  (cytosol)
   Genes: (4CL5) or (4CL1 [AT1G51680.3]) or (4CL1 [AT1G51680.2]) or (4CL3 [AT1G65060.2]) or (4CL2) or (4CL1) or (4CL3) or (ACOS5)

1290. RXN-8780 (RXN_8780)
   L-sorbosone => L-sorbosone 1,4-lactone  (cytosol)

1291. 3.2.1.6-RXN (_3_2_1_6_RXN)
   Beta-D-glucan-w-C-3-substitution <=> Beta-D-Glucans  (cytosol)
   Genes: (AT5G15870 [AT5G15870.1]) or (AT1G18310 [AT1G18310.1])

1292. tetrahydrocannabinolic acid synthase (RXN_7854)
   oxygen + cannabigerolate <=> hydrogen peroxide + Δ9-tetrahydrocannabinolate  (cytosol)
   Genes: (AT1G30700 [AT1G30700.1]) or (AT5G44390 [AT5G44390.1]) or (AT5G44440 [AT5G44440.1]) or (AT1G30720 [AT1G30720.1]) or (AT1G26410 [AT1G26410.1]) or (AT5G44380 [AT5G44380.1]) or (AT1G30730 [AT1G30730.1]) or (AT1G11770 [AT1G11770.1]) or (AT5G44410 [AT5G44410.1]) or (AT1G26380 [AT1G26380.1]) or (AT1G34575 [AT1G34575.1]) or (AT1G26390 [AT1G26390.1]) or (AT4G20830 [AT4G20830.2]) or (AT2G34810 [AT2G34810.1]) or (AT1G26400 [AT1G26400.1]) or (AT4G20820 [AT4G20820.1]) or (AT4G20860 [AT4G20860.1]) or (AT1G01980 [AT1G01980.1]) or (AT5G44360 [AT5G44360.1]) or (AT4G20840 [AT4G20840.1]) or (MEE23 [AT2G34790.1]) or (AT1G26420 [AT1G26420.1]) or (AT1G30740 [AT1G30740.1]) or (AT5G44400 [AT5G44400.1]) or (AT1G30710 [AT1G30710.1]) or (AT1G30760 [AT1G30760.1]) or (AT4G20830 [AT4G20830.1]) or (AT4G20800 [AT4G20800.1])

1293. RXN-7843 (RXN_7843), EC 2.3.1.153
   pelargonidin-3,5-diglucoside + 4-coumaroyl-CoA <=> CoA + pelargonidin-3,5-diglucoside-5-O-p-coumaroylglucoside  (cytosol)
   Genes: (AT5MAT [AT3G29590.1]) or (AT5G39080 [AT5G39080.1]) or (AT5G39090 [AT5G39090.1]) or (PMAT1 [AT5G39050.1]) or (AACT1 [AT5G61160.1])

1294. RXN-7842 (RXN_7842), EC 2.3.1.153
   caffeoyl-CoA + pelargonidin-3,5-diglucoside <=> CoA + pelargonidin-3,5-diglucoside-5-O-caffeoylglucoside  (cytosol)
   Genes: (AT5MAT [AT3G29590.1]) or (AT5G39080 [AT5G39080.1]) or (AT5G39090 [AT5G39090.1]) or (PMAT1 [AT5G39050.1]) or (AACT1 [AT5G61160.1])

1295. TRNA-PSEUDOURIDINE-SYNTHASE-I-RXN (TRNA_PSEUDOURIDINE_SYNTHASE_I_RXN), EC 5.4.99.12
   a tRNA uridine38-40 <=> a pseudouridine38-40 in tRNA  (cytosol)
   Genes: (AT5G51140 [AT5G51140.2]) or (AT1G09800 [AT1G09800.1]) or (AT1G20370 [AT1G20370.1]) or (AT1G76120 [AT1G76120.1]) or (AT5G14460 [AT5G14460.1]) or (AT1G78910 [AT1G78910.1]) or (AT3G19440 [AT3G19440.1]) or (AT1G76050 [AT1G76050.2]) or (AT1G76120 [AT1G76120.2]) or (AT1G34150 [AT1G34150.1]) or (AT4G21770 [AT4G21770.1]) or (AT3G06950 [AT3G06950.1]) or (AT1G56345 [AT1G56345.1]) or (SVR1 [AT2G39140.1])

1296. RXN-11655 (RXN_11655)
   UDP-D-glucose + indole-3-butyrate <=> UDP + indole-3-butyryl-glucose  (cytosol)
   Genes: UGT74E2 [AT1G05680.1]

1297. RXN-11695 (RXN_11695), EC 4.6.1.15
   FAD <=> riboflavin cyclic-4',5'-phosphate + AMP  (cytosol)
   Genes: (AT3G17770 [AT3G17770.1]) or (AT1G48430 [AT1G48430.1])

1298. RXNQT-4210 (RXNQT_4210)
   oxygen + 1-tetradecanol <=> hydrogen peroxide + tetradecanal  (cytosol)
   Genes: (FAO3 [AT3G23410.1]) or (AT4G28570 [AT4G28570.1]) or (UGT72E1 [AT3G50740.1]) or (UGT72E2 [AT5G66690.1]) or (AT4G19380 [AT4G19380.1]) or (UGT72E3 [AT5G26310.1]) or (AT1G03990 [AT1G03990.1])

1299. RXN-8206 (RXN_8206), EC 2.3.1.171
   malonyl-CoA + delphinidin-3-O-β-D-glucoside <=> delphinidin 3-O-(6''-O-malonyl)-β-glucoside + CoA  (cytosol)
   Genes: PMAT2 [AT3G29670.1]

1300. RXNQT-4207 (RXNQT_4207)
   oxygen + 1-eicosanol <=> hydrogen peroxide + eicosanal  (cytosol)
   Genes: (FAO3 [AT3G23410.1]) or (AT4G28570 [AT4G28570.1]) or (UGT72E1 [AT3G50740.1]) or (UGT72E2 [AT5G66690.1]) or (AT4G19380 [AT4G19380.1]) or (UGT72E3 [AT5G26310.1]) or (AT1G03990 [AT1G03990.1])

1301. RXNQT-4205 (RXNQT_4205)
   oxygen + 1-dodecanol <=> hydrogen peroxide + dodecanal  (cytosol)
   Genes: (UGT72E1 [AT3G50740.1]) or (UGT72E2 [AT5G66690.1]) or (UGT72E3 [AT5G26310.1])

1302. 2.5.1.21-RXN (_2_5_1_21_RXN)
   2 (2E,6E)-farnesyl diphosphate <=> diphosphate + presqualene diphosphate  (cytosol)
   Genes: (SQS1) or (SQS2)

1303. RXN-10481 (RXN_10481), EC 2.5.1.92
   dimethylallyl diphosphate + 2 isopentenyl diphosphate <=> (2Z,6Z)-farnesyl diphosphate + 2 diphosphate  (cytosol)
   Genes: (cPT5 [AT5G58780.1]) or (cPT6 [AT5G58782.1]) or (CPT [AT2G23410.1]) or (AT5G58784 [AT5G58784.1]) or (AT2G23400 [AT2G23400.1])

1304. 2.7.11.2-RXN (_2_7_11_2_RXN)
   Pyruvate-dehydrogenases + ATP <=> ADP + Phosphorylated-pyruvate-dehydrogenases  (cytosol)
   Genes: PDK [AT3G06483.1]

1305. GMKALT-RXN (GMKALT_RXN), EC 2.7.4.12
   dGMP + ATP <=> dGDP + ADP  (cytosol)
   Genes: GK-1 [AT2G41880]

1306. DGDPKIN-RXN (DGDPKIN_RXN), EC 2.7.4.6
   dGDP + ATP <=> dGTP + ADP  (cytosol)
   Genes: NDPK1 [AT4G09320] or NDPK3 [AT4G11010] or AT4G23900 or NDPK2 [AT5G63310] or GQT-2381 or GQT-2618 or AT1G17410 or NDPK1 [AT4G09320] or NDPK3 [AT4G11010] or AT4G23900 or NDPK2 [AT5G63310] or GQT-2381 or GQT-2618 or AT1G17410

1307. RNA-3-PHOSPHATE-CYCLASE-RXN (RNA_3_PHOSPHATE_CYCLASE_RXN), EC 6.5.1.4
   ATP + 3-Prime-Phosphate-Terminated-RNAs <=> diphosphate + AMP + 2',3'-cyclic-phosphate-terminated RNA  (cytosol)
   Genes: AT5G22100 [AT5G22100.1]

1308. 2.7.7.64-RXN (_2_7_7_64_RXN)
   Sugar-1-Phosphate + UTP <=> diphosphate + UDP-sugar(2-)  (cytosol)
   Genes: USP [AT5G52560.1]

1309. RXN-13064 (RXN_13064), EC 1.14.14.1
   1,5-anhydro-D-mannitol + oxygen + Reduced-Flavoproteins => H2O + Oxidized-Flavoproteins + D-mannose  (cytosol)
   Genes: (CYP82G1) or (CYP82G1 [AT3G25180.2]) or (CYP714A2 [AT5G24900.1]) or (CYP82C2 [AT4G31970.1]) or (CYP82F1 [AT2G25160.1]) or (CYP82C3 [AT4G31950.1]) or (CYP82C4 [AT4G31940.1]) or (CYP714A1 [AT5G24910.1])

1310. RXN-8222 (RXN_8222)
   acetylajmaline <=> ajmaline  (cytosol)
   Genes: (AT3G09930 [AT3G09930.1]) or (AT5G03980 [AT5G03980.1]) or (AT5G03610 [AT5G03610.1])

1311. RXN-8220 (RXN_8220)
   17-O-acetylnorajmaline <=> norajmaline  (cytosol)
   Genes: (AT3G09930 [AT3G09930.1]) or (AT5G03980 [AT5G03980.1]) or (AT5G03610 [AT5G03610.1])

1312. 4.2.3.20-RXN (_4_2_3_20_RXN)
   geranyl diphosphate <=> (+)-limonene + diphosphate  (cytosol)
   Genes: AT3G25810 [AT3G25810.1]

1313. RXN-8248 (RXN_8248)
   (S)-nicotine <=> nornicotine  (cytosol)
   Genes: (CYP82G1 [AT3G25180.2]) or (CYP82C2 [AT4G31970.1]) or (CYP82C3 [AT4G31950.1])

1314. CARDIOLIPSYN-RXN (CARDIOLIPSYN_RXN)
   2 an L-1-phosphatidyl-glycerol <=> glycerol + a cardiolipin  (cytosol)
   Genes: CLS [AT4G04870.1]

1315. RXN-11552 (RXN_11552), EC 5.4.99.30
   UDP-β-L-arabinofuranose <=> UDP-β-L-arabinopyranose  (cytosol)
   Genes: (RGP1) or (RGP5 [AT5G16510.1]) or (RGP2) or (RGP5 [AT5G16510.2]) or (RGP4 [AT5G50750.1]) or (RGP3)

1316. 2.3.1.97-RXN (_2_3_1_97_RXN)
   myristoyl-CoA + glycyl-peptide <=> CoA + N-tetradecanoylglycyl-peptide  (cytosol)
   Genes: NMT1 [AT5G57020.1]

1317. ethanol—long-chain acyl CoA acyltransferase (RXN_12639), EC 2.3.1.75
   Fatty-Acyl-CoA + ethanol => CoA + Fatty-acid-ethyl-esters  (cytosol)
   Genes: (AT5G55330 [AT5G55330.1]) or (AT3G49200 [AT3G49200.1]) or (FOP1 [AT5G53390.1]) or (AT2G38995 [AT2G38995.1]) or (AT1G34500 [AT1G34500.1]) or (ASAT1 [AT3G51970.1]) or (AT5G55340 [AT5G55340.1]) or (AT2G43255 [AT2G43255.2]) or (AT5G55320 [AT5G55320.1]) or (WSD1 [AT5G37300.1]) or (AT3G49210 [AT3G49210.1]) or (AT2G43255 [AT2G43255.1]) or (AT5G51420 [AT5G51420.1]) or (AT5G55360 [AT5G55360.1]) or (AT5G55380 [AT5G55380.1]) or (AT1G34520 [AT1G34520.1]) or (AT5G22490 [AT5G22490.1]) or (AT2G38995 [AT2G38995.2]) or (AT1G72110 [AT1G72110.1]) or (AT5G53380 [AT5G53380.1]) or (AT5G16350 [AT5G16350.1]) or (AT1G72110 [AT1G72110.2]) or (AT1G34490 [AT1G34490.1]) or (AT5G55370 [AT5G55370.1]) or (AT5G55350 [AT5G55350.1]) or (AT3G49190 [AT3G49190.1]) or (AT5G12420 [AT5G12420.1])

1318. 5.99.1.3-RXN (_5_99_1_3_RXN)
   Double-Stranded-DNAs + ATP <=> ADP + Negatively-super-coiled-DNAs + pI  (cytosol)
   Genes: (TOP6B [AT3G20780.1]) or (TOPII [AT3G23890.2]) or (TOPII [AT3G23890.1]) or (GYRB1 [AT3G10270.1]) or (GYRA [AT3G10690.1]) or (GYRB2 [AT5G04130.1]) or (ATSPO11-1 [AT3G13170.1]) or (GYRB2 [AT5G04130.2]) or (SPO11-2 [AT1G63990.1]) or (RHL2 [AT5G02820.1]) or (GYRB3 [AT5G04110.1])

1319. 5.99.1.2-RXN (_5_99_1_2_RXN)
   Negatively-super-coiled-DNAs <=> Relaxed-DNAs  (cytosol)
   Genes: (TOP1BETA [AT5G55310.1]) or (TOP1ALPHA [AT5G55300.1]) or (TOP3A [AT5G63920.1]) or (TOP1ALPHA [AT5G55300.3]) or (TOP1ALPHA [AT5G55300.2]) or (AT4G31210 [AT4G31210.1]) or (AT4G26701 [AT4G26701.1]) or (AT2G32000 [AT2G32000.1]) or (AT2G32000 [AT2G32000.2])

1320. LONG-CHAIN-ALCOHOL-OXIDASE-RXN (LONG_CHAIN_ALCOHOL_OXIDASE_RXN), EC 1.1.3.20
   oxygen + Long-Chain-Primary-Alcohols <=> hydrogen peroxide + Long-Chain-Aldehydes  (cytosol)
   Genes: (FAO3 [AT3G23410.1]) or (AT4G28570 [AT4G28570.1]) or (AT4G19380 [AT4G19380.1]) or (AT1G03990 [AT1G03990.1])

1321. 3.4.23.15-RXN (_3_4_23_15_RXN)
   Angiotensinogens <=> angiotensin I + Cleaved-Angiotensinogen  (cytosol)
   Genes: AT1G69100 [AT1G69100.1]

1322. 5.1.2.3-RXN (_5_1_2_3_RXN)
   (S)-3-hydroxybutanoyl-CoA <=> (R)-3-hydroxybutanoyl-CoA  (cytosol)
   Genes: (AIM1) or (MFP2 [AT3G06860.1])

1323. PEPTIDYLPROLYL-ISOMERASE-RXN (PEPTIDYLPROLYL_ISOMERASE_RXN), EC 5.2.1.8
   peptidylproline (ω = 180) <=> peptidylproline (ω = 0)  (cytosol)
   Genes: (AT1G26550 [AT1G26550.1]) or (Pnsl5 [AT5G13120.1]) or (Pnsl5 [AT5G13120.2]) or (AT3G63400 [AT3G63400.2]) or (ROC1 [AT4G38740.1]) or (AT5G35100 [AT5G35100.1]) or (AT4G32420 [AT4G32420.1]) or (AT3G22920 [AT3G22920.1]) or (AT2G36130 [AT2G36130.1]) or (FKBP12 [AT5G64350.1]) or (ROC3 [AT2G16600.2]) or (ATE1 [AT1G13690.1]) or (SQN [AT2G15790.1]) or (AT1G26940 [AT1G26940.1]) or (PAS1 [AT3G54010.1]) or (AT3G60370 [AT3G60370.1]) or (AT5G19370 [AT5G19370.1]) or (AT3G63400 [AT3G63400.1]) or (AT3G12340 [AT3G12340.1]) or (PnsL4 [AT4G39710.1]) or (CYP38 [AT3G01480.1]) or (AT5G48570 [AT5G48570.1]) or (ROC4 [AT3G62030.3]) or (FKBP53 [AT4G25340.1]) or (ROC7 [AT5G58710.1]) or (AT3G63400 [AT3G63400.3]) or (AT2G47320 [AT2G47320.1]) or (AT4G33060 [AT4G33060.1]) or (AT3G66654 [AT3G66654.3]) or (AT3G66654 [AT3G66654.2]) or (AT4G32420 [AT4G32420.3]) or (TPR6 [AT1G58450.1]) or (AT4G34960 [AT4G34960.1]) or (CYP5 [AT2G29960.2]) or (AT3G10060 [AT3G10060.1]) or (CYP38 [AT3G01480.2]) or (ROC3 [AT2G16600.1]) or (ROC4 [AT3G62030.2]) or (AT2G21130 [AT2G21130.1]) or (PUB49 [AT5G67530.1]) or (AT2G43560 [AT2G43560.1]) or (ROC5 [AT4G34870.1]) or (AT4G08960 [AT4G08960.1]) or (CYP59 [AT1G53720.1]) or (ROC2 [AT3G56070.2]) or (CYP71 [AT3G44600.1]) or (AT2G38730 [AT2G38730.1]) or (AT4G32420 [AT4G32420.4]) or (AT1G01940 [AT1G01940.1]) or (AT5G35100 [AT5G35100.2]) or (ROC4 [AT3G62030.1]) or (AT1G74070 [AT1G74070.1]) or (AT3G15520 [AT3G15520.1]) or (PIN1AT [AT2G18040.1]) or (PnsL4 [AT4G39710.2]) or (AT4G19830 [AT4G19830.1]) or (ROF1 [AT3G25230.1]) or (PAS1 [AT3G54010.2]) or (FKBP15-1 [AT3G25220.1]) or (AT5G05420 [AT5G05420.1]) or (FKBP15-2 [AT5G48580.1]) or (AT3G55920 [AT3G55920.1]) or (ROC2 [AT3G56070.1]) or (ROF1 [AT3G25230.2]) or (CYP5 [AT2G29960.1]) or (AT3G55520 [AT3G55520.1]) or (TWD1 [AT3G21640.1]) or (AT3G66654 [AT3G66654.1]) or (FKBP13 [AT5G45680.1])

1324. 2.4.1.134-RXN (_2_4_1_134_RXN)
   UDP-α-D-galactose + β-D-galactosyl-(1->4)-β-D-xylosyl-[core protein] <=> UDP + 3-beta-D-galactosyl-4-beta-D-galactosyl-O-beta-D-xylosyl-[core protein]  (cytosol)
   Genes: (AT3G06440 [AT3G06440.1]) or (AT4G21060 [AT4G21060.2]) or (GALT1 [AT1G26810.1]) or (AT4G21060 [AT4G21060.1]) or (AT3G06440 [AT3G06440.2]) or (AT5G62620 [AT5G62620.1])

1325. 2.4.1.135-RXN (_2_4_1_135_RXN)
   UDP-D-glucuronate + 3-beta-D-galactosyl-4-beta-D-galactosyl-O-beta-D-xylosyl-[core protein] <=> UDP + 3-O-(beta-D-glucuronosyl-(1->3)-beta-D-galactosyl-(1->3)-beta-D-galactosyl-(1->4)-beta-D-xylosyl)-L-serine residue  (cytosol)
   Genes: (IRX9-L [AT1G27600.2]) or (IRX9-L [AT1G27600.1])

1326. 5.1.1.17-RXN (_5_1_1_17_RXN)
   isopenicillin N <=> penicillin N  (cytosol)
   Genes: (AT5G26600 [AT5G26600.1]) or (AT5G26600 [AT5G26600.2])

1327. RXN-11400 (RXN_11400)
   7,9,9'-cis-neurosporene <=> 9'-cis-neurosporene  (cytosol)
   Genes: (CRTISO) or (AT1G57770 [AT1G57770.1])

1328. RXN4FS-5 (RXN4FS_5)
   feruloyl-CoA <=> 6'-hydroxyferuloyl-CoA  (cytosol)
   Genes: AT3G13610 [AT3G13610.1]

1329. GDPKIN-RXN (GDPKIN_RXN), EC 2.7.4.6
   GDP + ATP <=> ADP + GTP  (cytosol)
   Genes: NDPK1 [AT4G09320] or NDPK3 [AT4G11010] or AT4G23900 or NDPK2 [AT5G63310] or GQT-2381 or GQT-2618 or AT1G17410

1330. CHER-RXN (CHER_RXN), EC 2.1.1.80
   S-adenosyl-L-methionine + a [protein]-L-glutamate => S-adenosyl-L-homocysteine + L-glutamate O(5)-methyl ester residue  (cytosol)
   Genes: AT4G28020 [AT4G28020.1]

1331. RXN-8988 (RXN_8988), EC 6.2.1.4
   CoA + GTP + itaconate <=> GDP + itaconyl-CoA + pI  (cytosol)
   Genes: (AT5G23250 [AT5G23250.2]) or (AT5G23250 [AT5G23250.1]) or (AT5G08300 [AT5G08300.1]) or (AT2G20420 [AT2G20420.1])

1332. ARACHIDONATE-12-LIPOXYGENASE-RXN (ARACHIDONATE_12_LIPOXYGENASE_RXN), EC 1.13.11.31
   oxygen + arachidonate <=> (5Z,8Z,10E,14Z)-(12S)-12-hydroperoxyicosa-5,8,10,14-tetraenoate  (cytosol)
   Genes: (LOX1) or (LOX4) or (LOX3)

1333. RXN0-5363 (RXN0_5363)
   lactose <=> allolactose  (cytosol)
   Genes: (BGAL4 [AT5G56870.1]) or (MUM2 [AT5G63800.1]) or (AT3G54440 [AT3G54440.3]) or (AT2G16730 [AT2G16730.1]) or (BGAL7 [AT5G20710.1]) or (AT3G54440 [AT3G54440.1]) or (AT3G54440 [AT3G54440.2]) or (BGAL11 [AT4G35010.1]) or (BGAL15 [AT1G31740.1])

1334. METHIONYL-TRNA-FORMYLTRANSFERASE-RXN (METHIONYL_TRNA_FORMYLTRANSFERASE_RXN), EC 2.1.2.9
   L-methionyl-tRNA(fMet) + 10-formyl-tetrahydrofolate <=> N-formyl-L-methionyl-tRNA(fMet) + tetrahydrofolate  (cytosol)
   Genes: pde194 [AT1G66520.1]

1335. METHCOCLTH-RXN (METHCOCLTH_RXN), EC 2.1.1.258
   CH3-Co(III)FeSP + tetrahydrofolate <=> Corrinoid-Fe-S-proteins + 5-methyl-tetrahydrofolate  (cytosol)
   Genes: (SUVH6 [AT2G22740.2]) or (MET1 [AT5G49160.1])

1336. RXN-8416 (RXN_8416), EC 4.2.3.133
   (2E,6E)-farnesyl diphosphate <=> α-copaene + diphosphate  (cytosol)
   Genes: TPS21 [AT5G23960.1]

1337. RXN-8417 (RXN_8417), EC 4.2.3.69
   (2E,6E)-farnesyl diphosphate <=> (+)-α-barbatene + diphosphate  (cytosol)
   Genes: (AT1G66020 [AT1G66020.1]) or (AT1G31950 [AT1G31950.1]) or (AT5G48110 [AT5G48110.1]) or (AT3G29190 [AT3G29190.1]) or (AT3G14520 [AT3G14520.1]) or (AT3G29410 [AT3G29410.1]) or (AT3G14540 [AT3G14540.1]) or (TS1 [AT4G15870.1]) or (AT1G70080 [AT1G70080.1]) or (AT2G23230 [AT2G23230.1]) or (TPS13 [AT4G13300.1]) or (AT3G29110 [AT3G29110.1]) or (AT3G14490 [AT3G14490.1]) or (AT5G44630 [AT5G44630.1]) or (AT1G48820 [AT1G48820.1]) or (AT4G20230 [AT4G20230.1]) or (AT4G20210 [AT4G20210.1]) or (AT4G20200 [AT4G20200.1]) or (AT3G32030 [AT3G32030.1]) or (AT1G33750 [AT1G33750.1]) or (AT1G48800 [AT1G48800.1])

1338. RXN-8418 (RXN_8418), EC 4.2.3.79
   (2E,6E)-farnesyl diphosphate <=> (+)-thujopsene + diphosphate  (cytosol)
   Genes: (AT1G66020 [AT1G66020.1]) or (AT1G31950 [AT1G31950.1]) or (AT5G48110 [AT5G48110.1]) or (AT3G29190 [AT3G29190.1]) or (AT3G14520 [AT3G14520.1]) or (AT3G29410 [AT3G29410.1]) or (AT3G14540 [AT3G14540.1]) or (TS1 [AT4G15870.1]) or (AT1G70080 [AT1G70080.1]) or (AT2G23230 [AT2G23230.1]) or (TPS13 [AT4G13300.1]) or (AT3G29110 [AT3G29110.1]) or (AT3G14490 [AT3G14490.1]) or (AT5G44630 [AT5G44630.1]) or (AT1G48820 [AT1G48820.1]) or (AT4G20230 [AT4G20230.1]) or (AT4G20210 [AT4G20210.1]) or (AT4G20200 [AT4G20200.1]) or (AT3G32030 [AT3G32030.1]) or (AT1G33750 [AT1G33750.1]) or (AT1G48800 [AT1G48800.1])

1339. RXN-8419 (RXN_8419)
   (2E,6E)-farnesyl diphosphate <=> diphosphate + isobazzanene  (cytosol)
   Genes: (AT1G66020 [AT1G66020.1]) or (AT1G31950 [AT1G31950.1]) or (AT5G48110 [AT5G48110.1]) or (AT3G29190 [AT3G29190.1]) or (AT3G14520 [AT3G14520.1]) or (AT3G29410 [AT3G29410.1]) or (AT3G14540 [AT3G14540.1]) or (TS1 [AT4G15870.1]) or (AT1G70080 [AT1G70080.1]) or (AT2G23230 [AT2G23230.1]) or (TPS13 [AT4G13300.1]) or (AT3G29110 [AT3G29110.1]) or (AT3G14490 [AT3G14490.1]) or (AT5G44630 [AT5G44630.1]) or (AT1G48820 [AT1G48820.1]) or (AT4G20230 [AT4G20230.1]) or (AT4G20210 [AT4G20210.1]) or (AT4G20200 [AT4G20200.1]) or (AT3G32030 [AT3G32030.1]) or (AT1G33750 [AT1G33750.1]) or (AT1G48800 [AT1G48800.1])

1340. RXN-8431 (RXN_8431)
   (2E,6E)-farnesyl diphosphate <=> diphosphate + δ-cuprenene  (cytosol)
   Genes: (AT1G66020 [AT1G66020.1]) or (AT1G31950 [AT1G31950.1]) or (AT5G48110 [AT5G48110.1]) or (AT3G29190 [AT3G29190.1]) or (AT3G14520 [AT3G14520.1]) or (AT3G29410 [AT3G29410.1]) or (AT3G14540 [AT3G14540.1]) or (TS1 [AT4G15870.1]) or (AT1G70080 [AT1G70080.1]) or (AT2G23230 [AT2G23230.1]) or (TPS13 [AT4G13300.1]) or (AT3G29110 [AT3G29110.1]) or (AT3G14490 [AT3G14490.1]) or (AT5G44630 [AT5G44630.1]) or (AT1G48820 [AT1G48820.1]) or (AT4G20230 [AT4G20230.1]) or (AT4G20210 [AT4G20210.1]) or (AT4G20200 [AT4G20200.1]) or (AT3G32030 [AT3G32030.1]) or (AT1G33750 [AT1G33750.1]) or (AT1G48800 [AT1G48800.1])

1341. RXN-8430 (RXN_8430), EC 4.2.3.123
   (2E,6E)-farnesyl diphosphate <=> diphosphate + β-sesquiphellandrene  (cytosol)
   Genes: (AT1G66020 [AT1G66020.1]) or (AT1G31950 [AT1G31950.1]) or (AT5G48110 [AT5G48110.1]) or (AT3G29190 [AT3G29190.1]) or (AT3G14520 [AT3G14520.1]) or (AT3G29410 [AT3G29410.1]) or (AT3G14540 [AT3G14540.1]) or (TS1 [AT4G15870.1]) or (AT1G70080 [AT1G70080.1]) or (AT2G23230 [AT2G23230.1]) or (TPS13 [AT4G13300.1]) or (AT3G29110 [AT3G29110.1]) or (AT3G14490 [AT3G14490.1]) or (AT5G44630 [AT5G44630.1]) or (AT1G48820 [AT1G48820.1]) or (AT4G20230 [AT4G20230.1]) or (AT4G20210 [AT4G20210.1]) or (AT4G20200 [AT4G20200.1]) or (AT3G32030 [AT3G32030.1]) or (AT1G33750 [AT1G33750.1]) or (AT1G48800 [AT1G48800.1])

1342. THROMBOXANE-A-SYNTHASE-RXN (THROMBOXANE_A_SYNTHASE_RXN), EC 5.3.99.5
   prostaglandin-H2 <=> thromboxane A2  (cytosol)
   Genes: (CYP711A1 [AT2G26170.2]) or (CYP711A1 [AT2G26170.1])

1343. RXN-8421 (RXN_8421)
   (2E,6E)-farnesyl diphosphate <=> diphosphate + (+)-β-barbatene  (cytosol)
   Genes: (AT1G66020 [AT1G66020.1]) or (AT1G31950 [AT1G31950.1]) or (AT5G48110 [AT5G48110.1]) or (AT3G29190 [AT3G29190.1]) or (AT3G14520 [AT3G14520.1]) or (AT3G29410 [AT3G29410.1]) or (AT3G14540 [AT3G14540.1]) or (TS1 [AT4G15870.1]) or (AT1G70080 [AT1G70080.1]) or (AT2G23230 [AT2G23230.1]) or (TPS13 [AT4G13300.1]) or (AT3G29110 [AT3G29110.1]) or (AT3G14490 [AT3G14490.1]) or (AT5G44630 [AT5G44630.1]) or (AT1G48820 [AT1G48820.1]) or (AT4G20230 [AT4G20230.1]) or (AT4G20210 [AT4G20210.1]) or (AT4G20200 [AT4G20200.1]) or (AT3G32030 [AT3G32030.1]) or (AT1G33750 [AT1G33750.1]) or (AT1G48800 [AT1G48800.1])

1344. RXN-8424 (RXN_8424), EC 4.2.3.78
   (2E,6E)-farnesyl diphosphate <=> (+)-β-chamigrene + diphosphate  (cytosol)
   Genes: (AT1G66020 [AT1G66020.1]) or (AT1G31950 [AT1G31950.1]) or (AT5G48110 [AT5G48110.1]) or (AT3G29190 [AT3G29190.1]) or (AT3G14520 [AT3G14520.1]) or (AT3G29410 [AT3G29410.1]) or (AT3G14540 [AT3G14540.1]) or (TS1 [AT4G15870.1]) or (AT1G70080 [AT1G70080.1]) or (AT2G23230 [AT2G23230.1]) or (TPS13 [AT4G13300.1]) or (AT3G29110 [AT3G29110.1]) or (AT3G14490 [AT3G14490.1]) or (AT5G44630 [AT5G44630.1]) or (AT1G48820 [AT1G48820.1]) or (AT4G20230 [AT4G20230.1]) or (AT4G20210 [AT4G20210.1]) or (AT4G20200 [AT4G20200.1]) or (AT3G32030 [AT3G32030.1]) or (AT1G33750 [AT1G33750.1]) or (AT1G48800 [AT1G48800.1])

1345. RXN-8423 (RXN_8423)
   (2E,6E)-farnesyl diphosphate <=> β-acoradiene + diphosphate  (cytosol)
   Genes: (AT1G66020 [AT1G66020.1]) or (AT1G31950 [AT1G31950.1]) or (AT5G48110 [AT5G48110.1]) or (AT3G29190 [AT3G29190.1]) or (AT3G14520 [AT3G14520.1]) or (AT3G29410 [AT3G29410.1]) or (AT3G14540 [AT3G14540.1]) or (TS1 [AT4G15870.1]) or (AT1G70080 [AT1G70080.1]) or (AT2G23230 [AT2G23230.1]) or (TPS13 [AT4G13300.1]) or (AT3G29110 [AT3G29110.1]) or (AT3G14490 [AT3G14490.1]) or (AT5G44630 [AT5G44630.1]) or (AT1G48820 [AT1G48820.1]) or (AT4G20230 [AT4G20230.1]) or (AT4G20210 [AT4G20210.1]) or (AT4G20200 [AT4G20200.1]) or (AT3G32030 [AT3G32030.1]) or (AT1G33750 [AT1G33750.1]) or (AT1G48800 [AT1G48800.1])

1346. RXN-8429 (RXN_8429), EC 4.2.3.55
   (2E,6E)-farnesyl diphosphate <=> diphosphate + (S)-β-bisabolene  (cytosol)
   Genes: (AT1G66020 [AT1G66020.1]) or (AT1G31950 [AT1G31950.1]) or (AT5G48110 [AT5G48110.1]) or (AT3G29190 [AT3G29190.1]) or (AT3G14520 [AT3G14520.1]) or (AT3G29410 [AT3G29410.1]) or (AT3G14540 [AT3G14540.1]) or (TS1 [AT4G15870.1]) or (AT1G70080 [AT1G70080.1]) or (AT2G23230 [AT2G23230.1]) or (TPS13 [AT4G13300.1]) or (AT3G29110 [AT3G29110.1]) or (AT3G14490 [AT3G14490.1]) or (AT5G44630 [AT5G44630.1]) or (AT1G48820 [AT1G48820.1]) or (AT4G20230 [AT4G20230.1]) or (AT4G20210 [AT4G20210.1]) or (AT4G20200 [AT4G20200.1]) or (AT3G32030 [AT3G32030.1]) or (AT1G33750 [AT1G33750.1]) or (AT1G48800 [AT1G48800.1])

1347. RXN-8426 (RXN_8426), EC 4.2.3.95
   (2E,6E)-farnesyl diphosphate <=> (-)-α-cuprenene + diphosphate  (cytosol)
   Genes: (AT1G66020 [AT1G66020.1]) or (AT1G31950 [AT1G31950.1]) or (AT5G48110 [AT5G48110.1]) or (AT3G29190 [AT3G29190.1]) or (AT3G14520 [AT3G14520.1]) or (AT3G29410 [AT3G29410.1]) or (AT3G14540 [AT3G14540.1]) or (TS1 [AT4G15870.1]) or (AT1G70080 [AT1G70080.1]) or (AT2G23230 [AT2G23230.1]) or (TPS13 [AT4G13300.1]) or (AT3G29110 [AT3G29110.1]) or (AT3G14490 [AT3G14490.1]) or (AT5G44630 [AT5G44630.1]) or (AT1G48820 [AT1G48820.1]) or (AT4G20230 [AT4G20230.1]) or (AT4G20210 [AT4G20210.1]) or (AT4G20200 [AT4G20200.1]) or (AT3G32030 [AT3G32030.1]) or (AT1G33750 [AT1G33750.1]) or (AT1G48800 [AT1G48800.1])

1348. RXN-8427 (RXN_8427)
   (-)-α-cuprenene => 2 H+ + (-)-cuparene  (cytosol)

1349. RXN-8425 (RXN_8425), EC 4.2.3.65
   (2E,6E)-farnesyl diphosphate <=> α-zingiberene + diphosphate  (cytosol)
   Genes: (AT1G66020 [AT1G66020.1]) or (AT1G31950 [AT1G31950.1]) or (AT5G48110 [AT5G48110.1]) or (AT3G29190 [AT3G29190.1]) or (AT3G14520 [AT3G14520.1]) or (AT3G29410 [AT3G29410.1]) or (AT3G14540 [AT3G14540.1]) or (TS1 [AT4G15870.1]) or (AT1G70080 [AT1G70080.1]) or (AT2G23230 [AT2G23230.1]) or (TPS13 [AT4G13300.1]) or (AT3G29110 [AT3G29110.1]) or (AT3G14490 [AT3G14490.1]) or (AT5G44630 [AT5G44630.1]) or (AT1G48820 [AT1G48820.1]) or (AT4G20230 [AT4G20230.1]) or (AT4G20210 [AT4G20210.1]) or (AT4G20200 [AT4G20200.1]) or (AT3G32030 [AT3G32030.1]) or (AT1G33750 [AT1G33750.1]) or (AT1G48800 [AT1G48800.1])

1350. RXN-8428 (RXN_8428)
   (2E,6E)-farnesyl diphosphate <=> diphosphate + α-chamigrene  (cytosol)
   Genes: (AT1G66020 [AT1G66020.1]) or (AT1G31950 [AT1G31950.1]) or (AT5G48110 [AT5G48110.1]) or (AT3G29190 [AT3G29190.1]) or (AT3G14520 [AT3G14520.1]) or (AT3G29410 [AT3G29410.1]) or (AT3G14540 [AT3G14540.1]) or (TS1 [AT4G15870.1]) or (AT1G70080 [AT1G70080.1]) or (AT2G23230 [AT2G23230.1]) or (TPS13 [AT4G13300.1]) or (AT3G29110 [AT3G29110.1]) or (AT3G14490 [AT3G14490.1]) or (AT5G44630 [AT5G44630.1]) or (AT1G48820 [AT1G48820.1]) or (AT4G20230 [AT4G20230.1]) or (AT4G20210 [AT4G20210.1]) or (AT4G20200 [AT4G20200.1]) or (AT3G32030 [AT3G32030.1]) or (AT1G33750 [AT1G33750.1]) or (AT1G48800 [AT1G48800.1])

1351. 2.7.11.25-RXN (_2_7_11_25_RXN)
   ATP + mitogen-activated-protein-kinase-kinase <=> ADP + mitogen-act-protein-kinase-kinase-P  (cytosol)
   Genes: (AT5G27510 [AT5G27510.1]) or (AT5G27790 [AT5G27790.1]) or (MEKK1 [AT4G08500.1]) or (MAP3KA [AT1G53570.1]) or (MAPKKK18 [AT1G05100.1]) or (AT2G05060 [AT2G05060.1]) or (MAPKKK7 [AT3G13530.1]) or (MAPKKK14 [AT2G30040.1]) or (MAPKKK17 [AT2G32510.1]) or (MAPKKK5 [AT5G66850.1]) or (MAPKKK9 [AT4G08480.1]) or (MAPKKK16 [AT4G26890.1]) or (AT2G41920 [AT2G41920.1]) or (MAPKKK13 [AT1G07150.2]) or (MAPKKK13 [AT1G07150.1]) or (MAP3KA [AT1G53570.5]) or (AT2G43930 [AT2G43930.1]) or (MAP3KA [AT1G53570.4]) or (AT5G12090 [AT5G12090.1]) or (MEKK3 [AT4G08470.1]) or (WRKY19 [AT4G12020.3]) or (AT3G45670 [AT3G45670.1]) or (WRKY19 [AT4G12020.1]) or (MAP3KA [AT1G53570.2]) or (AT2G34290 [AT2G34290.1]) or (MAP3KA [AT1G53570.3]) or (AT3G46160 [AT3G46160.1]) or (AT3G45790 [AT3G45790.1]) or (MAPKKK20 [AT3G50310.1]) or (MAPKKK21 [AT4G36950.1]) or (NP1 [AT1G09000.1]) or (MAPKKK19 [AT5G67080.1]) or (AT2G40580 [AT2G40580.1]) or (MAPKKK15 [AT5G55090.1]) or (AT3G46140 [AT3G46140.1]) or (YDA [AT1G63700.1]) or (WRKY19 [AT4G12020.2]) or (NP2 [AT1G54960.1]) or (NP3 [AT3G06030.1])